SRR22360818_bin.14 (ParkinsonLab/Chicken_microbiome): adenosine deoxyribonucleotides de novo biosynthesis II
Organism: an organism or community that the file does not name
12 reactions and 2 genes.
The model file names no subsystems; reactions are grouped by the subsystem or pathway that their identifiers have in BiGG, VMH, KEGG or MetaCyc, so a group may be only a fragment of its pathway.

1. ATP:2'-deoxy-5-hydroxymethylcytidine-5'-diphosphate phosphotransferase, EC 2.7.4.6
   ATP + 2'-Deoxy-5-hydroxymethylcytidine-5'-diphosphate <-> ADP + 2'-Deoxy-5-hydroxymethylcytidine-5'-triphosphate  (cytosol)
   Genes: k141_2671_705_82 or k141_6981_425_1048

2. ATP:UDP phosphotransferase, EC 2.7.4.6
   ATP + UDP <-> ADP + UTP  (cytosol)
   Genes: k141_2671_705_82 or k141_6981_425_1048

3. ATP:GDP phosphotransferase, EC 2.7.4.6
   ATP + GDP <-> ADP + GTP  (cytosol)
   Genes: k141_2671_705_82 or k141_6981_425_1048

4. ATP:nucleoside-diphosphate phosphotransferase, EC 2.7.4.6
   ATP + NDP <-> ADP + NTP  (cytosol)
   Genes: k141_2671_705_82 or k141_6981_425_1048

5. ATP:CDP phosphotransferase, EC 2.7.4.6
   ATP + CDP <-> ADP + CTP  (cytosol)
   Genes: k141_2671_705_82 or k141_6981_425_1048

6. ATP:IDP phosphotransferase, EC 2.7.4.6
   ATP + IDP <-> ADP + ITP  (cytosol)
   Genes: k141_2671_705_82 or k141_6981_425_1048

7. ATP:dADP phosphotransferase, EC 2.7.4.6
   ATP + dADP <-> ADP + dATP  (cytosol)
   Genes: k141_2671_705_82 or k141_6981_425_1048

8. ATP:dGDP phosphotransferase, EC 2.7.4.6
   ATP + dGDP <-> ADP + dGTP  (cytosol)
   Genes: k141_2671_705_82 or k141_6981_425_1048

9. ATP:dTDP phosphotransferase, EC 2.7.4.6
   ATP + dTDP <-> ADP + TTP  (cytosol)
   Genes: k141_2671_705_82 or k141_6981_425_1048

10. ATP:dCDP phosphotransferase, EC 2.7.4.6
   ATP + dCDP <-> ADP + dCTP  (cytosol)
   Genes: k141_2671_705_82 or k141_6981_425_1048

11. ATP:dUDP phosphotransferase, EC 2.7.4.6
   ATP + dUDP <-> ADP + dUTP  (cytosol)
   Genes: k141_2671_705_82 or k141_6981_425_1048

12. ATP:dIDP phosphotransferase, EC 2.7.4.6
   ATP + dIDP <-> ADP + dITP  (cytosol)
   Genes: k141_2671_705_82 or k141_6981_425_1048

Genes: k141_2671_705_82, k141_6981_425_1048